Pathway: Metabolic pathways - Francisella frigiditurris (part 4 of 5)
KEGG pathway frc01100
Organism: Francisella frigiditurris (Prokaryotes > Bacteria > other Gammaproteobacteria > Francisella)
Genes are placed on KEGG's reference pathway by orthology. The organism may not use every step.

## GDP-DDmanHep biosynthesis, sedoheptulose-7P => GDP-DDmanHep (module M01028, partly present)
(3) D-glycero-alpha-D-manno-Heptose 1,7-bisphosphate <=> D-glycero-alpha-D-manno-Heptose 1-phosphate. D-glycero-alpha-D-manno-Heptose 1,7-bisphosphate + H2O <=> D-glycero-alpha-D-manno-Heptose 1-phosphate + Orthophosphate (R09771, EC 3.1.3.83). Catalysed by D-glycero-D-manno-heptose 1,7-bisphosphate phosphatase: KX01_268.
(4) D-glycero-alpha-D-manno-Heptose 1-phosphate <=> GDP-D-glycero-alpha-D-manno-heptose. Reaction R09772. No gene is listed for this step.

## CMP-Leg5Ac7Ac biosynthesis, UDP-BacNAc4NAc => CMP-Leg5Ac7Ac (module M01011, partly present)
(1) UDP-N,N'-diacetylbacillosamine <=> 2,4-Diacetamido-2,4,6-trideoxy-D-mannopyranose. Reaction R10187. No gene is listed for this step.
(2) 2,4-Diacetamido-2,4,6-trideoxy-D-mannopyranose <=> N,N'-Diacetyllegionaminate. 2,4-Diacetamido-2,4,6-trideoxy-D-mannopyranose + Phosphoenolpyruvate + H2O <=> N,N'-Diacetyllegionaminate + Orthophosphate (R10304, EC 2.5.1.101). Catalysed by N,N'-diacetyllegionaminate synthase: neuB (KX01_1747).
(3) N,N'-Diacetyllegionaminate <=> CMP-N,N'-diacetyllegionaminate. CTP + N,N'-Diacetyllegionaminate <=> CMP-N,N'-diacetyllegionaminate + Diphosphate (R10182, EC 2.7.7.82). Catalysed by CMP-N,N'-diacetyllegionaminic acid synthase: KX01_1743.

## Further reactions
* 3-Oxo-OPC8-CoA <=> OPC6-CoA. OPC6-CoA + Acetyl-CoA <=> CoA + 3-Oxo-OPC8-CoA (R07891, EC 2.3.1.16). Catalysed by acetyl-CoA acyltransferase: KX01_1773.
* 3-Oxo-OPC6-CoA <=> OPC4-CoA. OPC4-CoA + Acetyl-CoA <=> CoA + 3-Oxo-OPC6-CoA (R07895, EC 2.3.1.16). Catalysed by acetyl-CoA acyltransferase: KX01_1773.
* 3-Oxo-OPC4-CoA <=> (+)-7-Isojasmonic acid CoA. (+)-7-Isojasmonic acid CoA + Acetyl-CoA <=> CoA + 3-Oxo-OPC4-CoA (R07899, EC 2.3.1.16). Catalysed by acetyl-CoA acyltransferase: KX01_1773.
* 2-Oxoglutarate <=> L-Glutamate. L-Glutamate + NADP+ + H2O <=> 2-Oxoglutarate + Ammonia + NADPH + H+ (R00248, EC 1.4.1.4). Catalysed by glutamate dehydrogenase (NADP+): gdh (KX01_51).
* D-Erythrose 4-phosphate + Glycerone phosphate <=> Sedoheptulose 1,7-bisphosphate. Sedoheptulose 1,7-bisphosphate <=> Glycerone phosphate + D-Erythrose 4-phosphate (R01829, EC 4.1.2.13). Catalysed by fructose-bisphosphate aldolase, class II: fba.
* 5'-Methylthioadenosine <=> 5-Methylthio-D-ribose. 5'-Methylthioadenosine + H2O <=> Adenine + 5-Methylthio-D-ribose (R01401, EC 3.2.2.9). Catalysed by adenosylhomocysteine/aminodeoxyfutalosine nucleosidase: mtnN (KX01_826).
* 5'-Methylthioadenosine <=> S-Methyl-5-thio-D-ribose 1-phosphate. 5'-Methylthioadenosine + Orthophosphate <=> Adenine + S-Methyl-5-thio-D-ribose 1-phosphate (R01402, EC 2.4.2.28). Catalysed by purine-nucleoside/S-methyl-5'-thioadenosine phosphorylase / adenosine deaminase: KX01_1508.
* trans-Anhydromevalonate 5-phosphate <=> Isopentenyl phosphate. trans-Anhydromevalonate 5-phosphate <=> Isopentenyl phosphate + CO2 (R12895, EC 4.1.1.126). Catalysed by flavin prenyltransferase: KX01_451.
* Dolichyl phosphate D-mannose + [Protein]-L-serine <=> (Man)1 (Ser/Thr)1. Dolichyl phosphate D-mannose + [Protein]-L-serine <=> Dolichyl phosphate + G13027 (R07620, EC 2.4.1.109). Catalysed by dolichyl-phosphate-mannose-protein mannosyltransferase: KX01_422.
* 5-Oxopentanoate <=> Glutarate. 5-Oxopentanoate + NAD+ + H2O <=> Glutarate + NADH + H+ (R02401, EC 1.2.1.20). Catalysed by succinate-semialdehyde dehydrogenase / glutarate-semialdehyde dehydrogenase: KX01_807.
* L-Lysine <=> D-Lysine (R00460, EC 5.1.1.10). Catalysed by amino-acid racemase: alr (KX01_989).
* L-2-Aminoadipate 6-semialdehyde <=> L-2-Aminoadipate (R13037). Catalysed by L-aminoadipate-semialdehyde dehydrogenase: KX01_1558.
* alpha-D-Glucose 6-phosphate <=> beta-D-Glucose 6-phosphate (R02739, EC 5.3.1.9). Catalysed by glucose-6-phosphate isomerase: pgi.
* 2-Phosphoglycolate <=> Glycolate. 2-Phosphoglycolate + H2O <=> Glycolate + Orthophosphate (R01334, EC 3.1.3.18). Catalysed by phosphoglycolate phosphatase: KX01_767.
* Uridine <=> alpha-D-Ribose 1-phosphate. Uridine + Orthophosphate <=> Uracil + alpha-D-Ribose 1-phosphate (R01876, EC 2.4.2.3). Catalysed by uridine phosphorylase: KX01_1847.
* Guanosine <=> alpha-D-Ribose 1-phosphate. Guanosine + Orthophosphate <=> Guanine + alpha-D-Ribose 1-phosphate (R02147, EC 2.4.2.1). Catalysed by purine-nucleoside phosphorylase: deoD (KX01_1823); purine-nucleoside/S-methyl-5'-thioadenosine phosphorylase / adenosine deaminase: KX01_1508.
* Demethylmenaquinol <=> Menaquinol. Demethylmenaquinol + S-Adenosyl-L-methionine <=> Menaquinol + S-Adenosyl-L-homocysteine (R09736, EC 2.1.1.163). Catalysed by demethylmenaquinone methyltransferase / 2-methoxy-6-polyprenyl-1,4-benzoquinol methylase: KX01_4.
* L-Homoserine <=> O-Succinyl-L-homoserine. Succinyl-CoA + L-Homoserine <=> CoA + O-Succinyl-L-homoserine (R01777, EC 2.3.1.46). Catalysed by homoserine O-succinyltransferase/O-acetyltransferase: KX01_640.
* 3-Oxoadipyl-CoA <=> Succinyl-CoA. Succinyl-CoA + Acetyl-CoA <=> CoA + 3-Oxoadipyl-CoA (R00829, EC 2.3.1.16). Catalysed by acetyl-CoA acyltransferase: KX01_1773.
* Coproporphyrin III <=> Fe-coproporphyrin III. Fe-coproporphyrin III + 2 H+ <=> Coproporphyrin III + Fe2+ (R11329, EC 4.99.1.9). Catalysed by protoporphyrin/coproporphyrin ferrochelatase: hemH.
* (Z)-But-2-ene-1,2,3-tricarboxylate <=> (2S,3R)-3-Hydroxybutane-1,2,3-tricarboxylate. (2S,3R)-3-Hydroxybutane-1,2,3-tricarboxylate <=> (Z)-But-2-ene-1,2,3-tricarboxylate + H2O (R04425, EC 4.2.1.99). Catalysed by aconitate hydratase A / 2-methylisocitrate dehydratase: acnA.
* L-Leucine <=> 4-Methyl-2-oxopentanoate. L-Leucine + 2-Oxoglutarate <=> 4-Methyl-2-oxopentanoate + L-Glutamate (R01090, EC 2.6.1.42). Catalysed by branched-chain amino acid aminotransferase: ilvE.
* Oxaloacetate <=> L-Aspartate. L-Aspartate + 2-Oxoglutarate <=> Oxaloacetate + L-Glutamate (R00355, EC 2.6.1.1). Catalysed by aspartate aminotransferase: KX01_1135, KX01_1629, KX01_50.
* Anthraniloyl-CoA <=> 2-Methylquinolin-4-ol. Anthraniloyl-CoA + 2 Malonyl-CoA <=> 2-Methylquinolin-4-ol + 3 CO2 + 3 CoA (R12049, EC 2.3.1.-). Catalysed by acyl carrier protein: KX01_1351, KX01_1352, acpP (KX01_959).
* Indoleglycerol phosphate <=> Indole. Indoleglycerol phosphate <=> Indole + D-Glyceraldehyde 3-phosphate (R02340, EC 4.2.1.20). Catalysed by tryptophan synthase alpha chain: trpA; tryptophan synthase beta chain: trpB.
* Acetate <=> Acetyl-CoA. ATP + Acetate + CoA <=> AMP + Diphosphate + Acetyl-CoA (R00235, EC 6.2.1.1). Catalysed by acetyl-CoA synthetase: acs (KX01_1056).
* 2-Oxo-3-hydroxy-4-phosphobutanoate <=> O-Phospho-4-hydroxy-L-threonine. O-Phospho-4-hydroxy-L-threonine + 2-Oxoglutarate <=> 2-Oxo-3-hydroxy-4-phosphobutanoate + L-Glutamate (R05085, EC 2.6.1.52). Catalysed by phosphoserine aminotransferase: KX01_1548.
* L-Lysine <=> Cadaverine. L-Lysine <=> Cadaverine + CO2 (R00462, EC 4.1.1.18). Catalysed by lysine decarboxylase: cadA (KX01_1834).
* Adenosine <=> Inosine. Adenosine + H2O <=> Inosine + Ammonia (R01560, EC 3.5.4.4). Catalysed by purine-nucleoside/S-methyl-5'-thioadenosine phosphorylase / adenosine deaminase: KX01_1508.
* Inosine <=> Hypoxanthine. Inosine + Orthophosphate <=> Hypoxanthine + alpha-D-Ribose 1-phosphate (R01863, EC 2.4.2.1). Catalysed by purine-nucleoside phosphorylase: deoD; purine-nucleoside/S-methyl-5'-thioadenosine phosphorylase / adenosine deaminase: KX01_1508.
* Thiamin monophosphate <=> Thiamine. Thiamin monophosphate + H2O <=> Thiamine + Orthophosphate (R02135, EC 3.1.3.100). Catalysed by ribosome biogenesis GTPase / thiamine phosphate phosphatase: rsgA (KX01_1727).
* Thiamine <=> Thiamin diphosphate. ATP + Thiamine <=> AMP + Thiamin diphosphate (R00619, EC 2.7.6.2). Catalysed by thiamine pyrophosphokinase: KX01_1833.
* UDP-N-acetyl-alpha-D-glucosamine <=> UDP-2-acetamido-4-dehydro-2,6-dideoxyglucose. UDP-N-acetyl-alpha-D-glucosamine <=> UDP-2-acetamido-4-dehydro-2,6-dideoxyglucose + H2O (R10266, EC 4.2.1.135). Catalysed by UDP-N-acetylglucosamine 4,6-dehydratase: KX01_1765.
* S-Adenosyl-L-homocysteine <=> S-Ribosyl-L-homocysteine. S-Adenosyl-L-homocysteine + H2O <=> S-Ribosyl-L-homocysteine + Adenine (R00194, EC 3.2.2.9). Catalysed by adenosylhomocysteine/aminodeoxyfutalosine nucleosidase: mtnN.
* L-Serine <=> O-Acetyl-L-serine. L-Serine + Acetyl-CoA <=> O-Acetyl-L-serine + CoA (R00586, EC 2.3.1.30). Catalysed by serine O-acetyltransferase: KX01_1740.
* Ammonia <=> L-Glutamine. ATP + L-Glutamate + Ammonia <=> ADP + Orthophosphate + L-Glutamine (R00253, EC 6.3.1.2). Catalysed by glutamine synthetase: glnA (KX01_638).
* (2R)-3-Sulfolactate <=> 3-Sulfopyruvate. (2R)-3-Sulfolactate + NAD+ <=> 3-Sulfopyruvate + NADH + H+ (R07136, EC 1.1.1.37). Catalysed by malate dehydrogenase: mdh.
* L-Arginine <=> L-Ornithine + Urea. L-Arginine + H2O <=> L-Ornithine + Urea (R00551, EC 3.5.3.1). Catalysed by arginase: KX01_1778.
* D-Galacturonate <=> D-Tagaturonate (R01983, EC 5.3.1.12). Catalysed by glucuronate isomerase: KX01_1382.
* Acetoacetate <=> (R)-3-Hydroxybutanoate. (R)-3-Hydroxybutanoate + NAD+ <=> Acetoacetate + NADH + H+ (R01361, EC 1.1.1.30). Catalysed by 3-hydroxybutyrate dehydrogenase: KX01_1142.
* Acetoacetate <=> Acetone. Acetoacetate <=> Acetone + CO2 (R01366, EC 4.1.1.4). Catalysed by acetoacetate decarboxylase: KX01_1314.
* 6-Amino-6-deoxyfutalosine <=> Dehypoxanthine futalosine. 6-Amino-6-deoxyfutalosine + H2O <=> Dehypoxanthine futalosine + Adenine (R10668, EC 3.2.2.30). Catalysed by adenosylhomocysteine/aminodeoxyfutalosine nucleosidase: mtnN.
* L-Serine <=> Pyruvate. L-Serine <=> Pyruvate + Ammonia (R00220, EC 4.3.1.17). Catalysed by L-serine dehydratase: KX01_1801.
* 8-Amino-7-(carboxyamino)nonanoate <=> Dethiobiotin. 8-Amino-7-(carboxyamino)nonanoate + ATP <=> Dethiobiotin + ADP + Orthophosphate (R12934, EC 6.3.3.3). Catalysed by dethiobiotin synthetase: bioD.
* 1D-myo-Inositol 3-phosphate <=> myo-Inositol. 1D-myo-Inositol 3-phosphate + H2O <=> myo-Inositol + Orthophosphate (R01187, EC 3.1.3.25). Catalysed by myo-inositol-1(or 4)-monophosphatase: KX01_944.
* Sulfate <=> Adenylyl sulfate. ATP + Sulfate <=> Diphosphate + Adenylyl sulfate (R00529, EC 2.7.7.4). Catalysed by sulfate adenylyltransferase subunit 1: cysN (KX01_492); sulfate adenylyltransferase subunit 2: cysD (KX01_493).
* Adenylyl sulfate <=> 3'-Phosphoadenylyl sulfate. ATP + Adenylyl sulfate <=> ADP + 3'-Phosphoadenylyl sulfate (R00509, EC 2.7.1.25). Catalysed by adenylylsulfate kinase: cysC (KX01_491).
* 1-Acyl-sn-glycerol 3-phosphate <=> Phosphatidate. Phosphatidate + CoA <=> 1-Acyl-sn-glycerol 3-phosphate + Acyl-CoA (R02241, EC 2.3.1.51). Catalysed by 1-acyl-sn-glycerol-3-phosphate acyltransferase: KX01_265, KX01_267.
* 1,6-Anhydro-N-acetyl-beta-muramate <=> N-Acetylmuramic acid 6-phosphate. ATP + 1,6-Anhydro-N-acetyl-beta-muramate + H2O <=> ADP + N-Acetylmuramic acid 6-phosphate (R12755, EC 2.7.1.170). Catalysed by anhydro-N-acetylmuramic acid kinase: KX01_845.
* Succinate semialdehyde <=> Succinate. Succinate semialdehyde + NAD+ + H2O <=> Succinate + NADH + H+ (R00713, EC 1.2.1.16). Catalysed by succinate-semialdehyde dehydrogenase / glutarate-semialdehyde dehydrogenase: KX01_807.
* Succinate semialdehyde <=> Succinate. Succinate semialdehyde + NADP+ + H2O <=> Succinate + NADPH + H+ (R00714, EC 1.2.1.16, 1.2.1.79). Catalysed by succinate-semialdehyde dehydrogenase / glutarate-semialdehyde dehydrogenase: KX01_807.
* Fe-coproporphyrin III <=> Heme. Fe-coproporphyrin III + 2 S-Adenosyl-L-methionine <=> Heme + 2 CO2 + 2 5'-Deoxyadenosine + 2 L-Methionine (R12002, EC 1.3.98.6). Catalysed by AdoMet-dependent heme synthase: KX01_139.
* L-Ornithine <=> D-Ornithine (R00672, EC 5.1.1.10). Catalysed by amino-acid racemase: alr.
* L-Arogenate <=> L-Phenylalanine. L-Arogenate <=> L-Phenylalanine + H2O + CO2 (R00691, EC 4.2.1.51). Catalysed by prephenate dehydratase: pheA.
* Betaine <=> N,N-Dimethylglycine. Betaine + L-Homocysteine <=> N,N-Dimethylglycine + L-Methionine (R02821, EC 2.1.1.5). Catalysed by betaine-homocysteine S-methyltransferase: KX01_643, KX01_645.
* myo-Inositol <=> D-Glucuronate. myo-Inositol + Oxygen <=> D-Glucuronate + H2O (R01184, EC 1.13.99.1). Catalysed by inositol oxygenase: miox (KX01_1384).
* Hexadecanoic acid <=> Palmitoyl-CoA. ATP + Hexadecanoic acid + CoA <=> AMP + Palmitoyl-CoA + Diphosphate (R01280, EC 6.2.1.3). Catalysed by long-chain-fatty-acid---CoA ligase: KX01_1600, fadD (KX01_1770).
* Ubiquinone + NADH + H+ => Ubiquinol + NAD+. Ubiquinone + NADH + H+ + 4 H+ <=> Ubiquinol + NAD+ + 4 H+ (R11945, EC 7.1.1.2). Catalysed by NADH-quinone oxidoreductase subunit A: KX01_568; NADH-quinone oxidoreductase subunit B: KX01_569; NADH-quinone oxidoreductase subunit C: nuoC (KX01_570); NADH-quinone oxidoreductase subunit D: nuoD (KX01_571); NADH-quinone oxidoreductase subunit E: nuoE (KX01_572); NADH-quinone oxidoreductase subunit F: nuoF (KX01_573); NADH-quinone oxidoreductase subunit G: nuoG (KX01_574); NADH-quinone oxidoreductase subunit H: KX01_575; NADH-quinone oxidoreductase subunit I: KX01_576; NADH-quinone oxidoreductase subunit J: KX01_577; NADH-quinone oxidoreductase subunit K: KX01_578; NADH-quinone oxidoreductase subunit L: KX01_579; NADH-quinone oxidoreductase subunit M: KX01_580; NADH-quinone oxidoreductase subunit N: KX01_581.
* D-Ribose 5-phosphate <=> 5-Phospho-alpha-D-ribose 1-diphosphate. ATP + D-Ribose 5-phosphate <=> AMP + 5-Phospho-alpha-D-ribose 1-diphosphate (R01049, EC 2.7.6.1). Catalysed by ribose-phosphate pyrophosphokinase: prs (KX01_1458).
* 2-Oxoadipate <=> Glutaryl-CoA. 2-Oxoadipate + CoA + NAD+ <=> Glutaryl-CoA + CO2 + NADH + H+ (R01933, EC 1.2.1.-). Catalysed by dihydrolipoyl dehydrogenase: lpdA; 2-oxoglutarate dehydrogenase E2 component (dihydrolipoamide succinyltransferase): sucB.
* Malonyl-[acyl-carrier protein] + Hexadecanoyl-[acp] <=> 3-Oxostearoyl-[acp]. Hexadecanoyl-[acp] + Malonyl-[acyl-carrier protein] <=> 3-Oxostearoyl-[acp] + Acyl-carrier protein + CO2 (R07762, EC 2.3.1.179, 2.3.1.41). Catalysed by 3-oxoacyl-[acyl-carrier-protein] synthase I: KX01_1362; 3-oxoacyl-[acyl-carrier-protein] synthase II: KX01_1359, fabF.
* 3-Oxostearoyl-[acp] <=> (3R)-3-Hydroxyoctadecanoyl-[acyl-carrier protein]. 3-Oxostearoyl-[acp] + NADPH + H+ <=> (3R)-3-Hydroxyoctadecanoyl-[acyl-carrier protein] + NADP+ (R07763, EC 1.1.1.100). Catalysed by 3-oxoacyl-[acyl-carrier protein] reductase: KX01_1360, fabG.
* (3R)-3-Hydroxyoctadecanoyl-[acyl-carrier protein] <=> (2E)-Octadecenoyl-[acp]. (3R)-3-Hydroxyoctadecanoyl-[acyl-carrier protein] <=> (2E)-Octadecenoyl-[acp] + H2O (R07764, EC 2.3.1.-, 4.2.1.-). Catalysed by 3-hydroxyacyl-[acyl-carrier-protein] dehydratase: KX01_1348, fabZ.
* (2E)-Octadecenoyl-[acp] <=> Octadecanoyl-[acyl-carrier protein]. (2E)-Octadecenoyl-[acp] + NADH + H+ <=> Octadecanoyl-[acyl-carrier protein] + NAD+ (R07765, EC 1.3.1.9). Catalysed by enoyl-[acyl-carrier protein] reductase I: fabI.
* Octanoic acid <=> [Lipoyl-carrier protein E2]-N6-octanoyl-L-lysine. ATP + Octanoic acid + Lipoyl-carrier protein E2 <=> [Lipoyl-carrier protein E2]-N6-octanoyl-L-lysine + AMP + Diphosphate (R12429, EC 6.3.1.20). Catalysed by lipoate---protein ligase: KX01_1664.
* Retinol <=> Retinal. Retinol + NAD+ <=> Retinal + NADH + H+ (R02124, EC 1.1.1.1). Catalysed by S-(hydroxymethyl)glutathione dehydrogenase / alcohol dehydrogenase: KX01_1560.
* Retinal <=> beta-Carotene. beta-Carotene + Oxygen <=> 2 Retinal (R00032, EC 1.13.11.63). Catalysed by beta-carotene 15,15'-dioxygenase: KX01_1812.
* CoA <=> Acyl-carrier protein. CoA + Apo-[acyl-carrier protein] <=> Adenosine 3',5'-bisphosphate + Acyl-carrier protein (R01625, EC 2.7.8.-). Catalysed by 4'-phosphopantetheinyl transferase: KX01_1040, KX01_1357, KX01_209.
* Propanoyl-CoA <=> Propanoyl phosphate. Propanoyl-CoA + Orthophosphate <=> Propanoyl phosphate + CoA (R00921, EC 2.3.1.8). Catalysed by phosphate acetyltransferase: pta.
* Propanoyl-CoA <=> 2-Methylacetoacetyl-CoA. Propanoyl-CoA + Acetyl-CoA <=> CoA + 2-Methylacetoacetyl-CoA (R00927, EC 2.3.1.16). Catalysed by acetyl-CoA acyltransferase: KX01_1773.
* L-Glutamate <=> L-Glutamine. L-Glutamine + H2O <=> L-Glutamate + Ammonia (R00256, EC 3.5.1.2, 6.3.5.5). Catalysed by glutaminase: KX01_559; carbamoyl-phosphate synthase large subunit: carB; carbamoyl-phosphate synthase small subunit: carA.
* 2-Oxoglutaramate <=> 2-Oxoglutarate. 2-Oxoglutaramate + H2O <=> 2-Oxoglutarate + Ammonia (R00269, EC 3.5.1.3). Catalysed by omega-amidase: KX01_899.
* L-Glutamate <=> D-Glutamate (R00260, EC 5.1.1.3). Catalysed by glutamate racemase: murI (KX01_1705), murI (KX01_1706).
* L-Glutamate <=> (S)-1-Pyrroline-5-carboxylate. (S)-1-Pyrroline-5-carboxylate + NAD+ + 2 H2O <=> L-Glutamate + NADH + H+ (R00707, EC 1.2.1.88). Catalysed by RHH-type transcriptional regulator, proline utilization regulon repressor / proline dehydrogenase / delta 1-pyrroline-5-carboxylate dehydrogenase: KX01_1579.
* (4R)-4-Hydroxy-2-oxoglutarate <=> L-erythro-4-Hydroxyglutamate. L-erythro-4-Hydroxyglutamate + 2-Oxoglutarate <=> (4R)-4-Hydroxy-2-oxoglutarate + L-Glutamate (R05052, EC 2.6.1.1). Catalysed by aspartate aminotransferase: KX01_1135, KX01_1629, KX01_50.
* L-erythro-4-Hydroxyglutamate <=> L-1-Pyrroline-3-hydroxy-5-carboxylate. L-1-Pyrroline-3-hydroxy-5-carboxylate + NAD+ + 2 H2O <=> L-erythro-4-Hydroxyglutamate + NADH + H+ (R04444, EC 1.2.1.88). Catalysed by RHH-type transcriptional regulator, proline utilization regulon repressor / proline dehydrogenase / delta 1-pyrroline-5-carboxylate dehydrogenase: KX01_1579.
* L-erythro-4-Hydroxyglutamate <=> L-1-Pyrroline-3-hydroxy-5-carboxylate. L-1-Pyrroline-3-hydroxy-5-carboxylate + NADP+ + 2 H2O <=> L-erythro-4-Hydroxyglutamate + NADPH + H+ (R04445, EC 1.2.1.88). Catalysed by RHH-type transcriptional regulator, proline utilization regulon repressor / proline dehydrogenase / delta 1-pyrroline-5-carboxylate dehydrogenase: KX01_1579.
* L-erythro-4-Hydroxyglutamate <=> L-4-Hydroxyglutamate semialdehyde. L-erythro-4-Hydroxyglutamate + NADH + H+ <=> L-4-Hydroxyglutamate semialdehyde + NAD+ + H2O (R05051, EC 1.2.1.88). Catalysed by RHH-type transcriptional regulator, proline utilization regulon repressor / proline dehydrogenase / delta 1-pyrroline-5-carboxylate dehydrogenase: KX01_1579.
* Pyridoxine <=> Pyridoxine phosphate. ATP + Pyridoxine <=> ADP + Pyridoxine phosphate (R01909, EC 2.7.1.35). Catalysed by pyridoxine kinase: KX01_500.
* Glycine <=> L-2-Amino-3-oxobutanoic acid. Acetyl-CoA + Glycine <=> CoA + L-2-Amino-3-oxobutanoic acid (R00371, EC 2.3.1.29). Catalysed by glycine C-acetyltransferase: kbl (KX01_605).
* L-Threonine <=> L-2-Amino-3-oxobutanoic acid. L-Threonine + NAD+ <=> L-2-Amino-3-oxobutanoic acid + NADH + H+ (R01465, EC 1.1.1.103). Catalysed by threonine 3-dehydrogenase: tdh (KX01_606).
* Pyruvate <=> (S)-Lactate. (S)-Lactate + 2 Ferricytochrome c <=> Pyruvate + 2 Ferrocytochrome c + 2 H+ (R00196, EC 1.1.2.3). Catalysed by L-lactate dehydrogenase (cytochrome): KX01_519.
* Acetate <=> Acetyl adenylate. ATP + Acetate <=> Diphosphate + Acetyl adenylate (R00316, EC 6.2.1.1). Catalysed by acetyl-CoA synthetase: acs.
* Acetyl adenylate <=> Acetyl-CoA. Acetyl adenylate + CoA <=> AMP + Acetyl-CoA (R00236, EC 6.2.1.1). Catalysed by acetyl-CoA synthetase: acs.
* Pyruvate <=> Acetyl-CoA. Pyruvate + CoA + NAD+ <=> Acetyl-CoA + CO2 + NADH + H+ (R00209, EC 1.2.1.104). Catalysed by pyruvate dehydrogenase E1 component: aceE (KX01_777); dihydrolipoyl dehydrogenase: lpdA; pyruvate dehydrogenase E2 component (dihydrolipoyllysine-residue acetyltransferase): aceF (KX01_778).
* Pyruvate <=> (R)-Lactate. (R)-Lactate + Acceptor <=> Pyruvate + Reduced acceptor (R00297, EC 1.1.99.6). Catalysed by D-lactate dehydrogenase: KX01_1547.
* Pyruvate <=> L-Cysteine. L-Cysteine + H2O <=> Hydrogen sulfide + Pyruvate + Ammonia (R00782, EC 4.4.1.1). Catalysed by cystathionine gamma-lyase: metC.
* L-Cystine <=> Thiocysteine. L-Cystine + H2O <=> Pyruvate + Ammonia + Thiocysteine (R02408, EC 4.4.1.1). Catalysed by cystathionine gamma-lyase: metC.
* L-Cysteate <=> 3-Sulfopyruvate. L-Cysteate + 2-Oxoglutarate <=> 3-Sulfopyruvate + L-Glutamate (R02433, EC 2.6.1.1). Catalysed by aspartate aminotransferase: KX01_1135, KX01_1629, KX01_50.
* D-Alanine <=> D-Alanyl-D-alanine. ATP + 2 D-Alanine <=> ADP + Orthophosphate + D-Alanyl-D-alanine (R01150, EC 6.3.2.4). Catalysed by D-alanine-D-alanine ligase: ddlB (KX01_547).
* L-Cysteine <=> D-Cysteine (R00903, EC 5.1.1.10). Catalysed by amino-acid racemase: alr.
* 3-Sulfinylpyruvate <=> 3-Sulfino-L-alanine. 3-Sulfino-L-alanine + 2-Oxoglutarate <=> 3-Sulfinylpyruvate + L-Glutamate (R02619, EC 2.6.1.1). Catalysed by aspartate aminotransferase: KX01_1135, KX01_1629, KX01_50.
* L-Cysteine + [Enzyme]-cysteine <=> [Enzyme]-S-sulfanylcysteine. [Enzyme]-cysteine + L-Cysteine <=> [Enzyme]-S-sulfanylcysteine + L-Alanine (R07460, EC 2.8.1.7). Catalysed by cysteine desulfurase: KX01_1086.
* Mercaptopyruvate <=> L-Cysteine. L-Cysteine + 2-Oxoglutarate <=> Mercaptopyruvate + Glutamate (R00896, EC 2.6.1.1). Catalysed by aspartate aminotransferase: KX01_1135, KX01_1629, KX01_50.
* Phosphoenolpyruvate <=> Pyruvate. Nucleoside triphosphate + Pyruvate <=> NDP + Phosphoenolpyruvate (R02320, EC 2.7.1.40). Catalysed by pyruvate kinase: pyk.
* Oxaloacetate <=> L-Aspartate. L-Aspartate + H2O + Oxygen <=> Oxaloacetate + Ammonia + Hydrogen peroxide (R00357, EC 1.4.3.16). Catalysed by L-aspartate oxidase: nadB.
* 2-Oxoglutarate <=> Succinyl-CoA. 2-Oxoglutarate + CoA + NAD+ <=> Succinyl-CoA + CO2 + NADH + H+ (R08549, EC 1.2.1.105). Catalysed by 2-oxoglutarate dehydrogenase E1 component: sucA; dihydrolipoyl dehydrogenase: lpdA; 2-oxoglutarate dehydrogenase E2 component (dihydrolipoamide succinyltransferase): sucB.
* D-Glutamate <=> D-Glutamine. D-Glutamine + H2O <=> D-Glutamate + Ammonia (R01579, EC 3.5.1.2). Catalysed by glutaminase: KX01_559.
* L-Glutamine <=> D-Glutamine (R00579, EC 5.1.1.10). Catalysed by amino-acid racemase: alr.
* L-Phenylalanine <=> 2-Phenylacetamide. L-Phenylalanine + Oxygen <=> 2-Phenylacetamide + CO2 (R00698, EC 1.11.1.21). Catalysed by catalase-peroxidase: katG (KX01_83).
* Mandelonitrile <=> Prunasin. Prunasin + H2O <=> Mandelonitrile + D-Glucose (R02558, EC 3.2.1.21). Catalysed by beta-glucosidase: KX01_1241.
* Prunasin <=> Amygdalin. Prunasin + D-Glucose <=> Amygdalin + H2O (R02985, EC 3.2.1.21). Catalysed by beta-glucosidase: KX01_1241.
* Quercetin <=> Isoquercitrin. Isoquercitrin + H2O <=> Quercetin + beta-D-Glucose (R13065, EC 3.2.1.21). Catalysed by beta-glucosidase: KX01_1241.
* 4-Coumaryl alcohol <=> p-Hydroxyphenyl lignin (R04007, EC 1.11.1.21). Catalysed by catalase-peroxidase: katG.
* Coniferyl alcohol <=> Guaiacyl lignin (R02596, EC 1.11.1.21). Catalysed by catalase-peroxidase: katG.
* Sinapyl alcohol <=> Syringyl lignin (R03919, EC 1.11.1.21). Catalysed by catalase-peroxidase: katG.
* Itaconate <=> Itaconyl-CoA. ATP + Itaconate + CoA <=> ADP + Orthophosphate + Itaconyl-CoA (R02404, EC 6.2.1.5). Catalysed by succinyl-CoA synthetase alpha subunit: sucD; succinyl-CoA synthetase beta subunit: sucC.
* GTP <=> Guanosine 3'-diphosphate 5'-triphosphate. ATP + GTP <=> AMP + Guanosine 3'-diphosphate 5'-triphosphate (R00429, EC 2.7.6.5). Catalysed by GTP pyrophosphokinase: KX01_751; GTP diphosphokinase / guanosine-3',5'-bis(diphosphate) 3'-diphosphatase: KX01_1126.
* Guanosine 3'-diphosphate 5'-triphosphate <=> Guanosine 3',5'-bis(diphosphate). Guanosine 3'-diphosphate 5'-triphosphate + H2O <=> Guanosine 3',5'-bis(diphosphate) + Orthophosphate (R03409, EC 3.6.1.11, 3.6.1.40). Catalysed by exopolyphosphatase / guanosine-5'-triphosphate,3'-diphosphate pyrophosphatase: KX01_975.
* Guanosine 3',5'-bis(diphosphate) <=> GDP. Guanosine 3',5'-bis(diphosphate) + H2O <=> GDP + Diphosphate (R00336, EC 3.1.7.2). Catalysed by GTP diphosphokinase / guanosine-3',5'-bis(diphosphate) 3'-diphosphatase: KX01_1126.
* GDP <=> GTP. GTP + Pyruvate <=> GDP + Phosphoenolpyruvate (R00430, EC 2.7.1.40). Catalysed by pyruvate kinase: pyk.
* Guanine <=> GMP. GMP + Diphosphate <=> Guanine + 5-Phospho-alpha-D-ribose 1-diphosphate (R01229, EC 2.4.2.8). Catalysed by hypoxanthine phosphoribosyltransferase: hpt (KX01_305).
* Xanthine <=> Xanthosine 5'-phosphate. Xanthosine 5'-phosphate + Diphosphate <=> Xanthine + 5-Phospho-alpha-D-ribose 1-diphosphate (R02142, EC 2.4.2.8). Catalysed by hypoxanthine phosphoribosyltransferase: hpt.
* Xanthosine <=> Xanthine. Xanthosine + Orthophosphate <=> Xanthine + alpha-D-Ribose 1-phosphate (R02297, EC 2.4.2.1). Catalysed by purine-nucleoside phosphorylase: deoD.
* dGTP <=> dGMP. dGTP + H2O <=> dGMP + Diphosphate (R01855, EC 3.6.1.-). Catalysed by XTP/dITP diphosphohydrolase: rdgB (KX01_796).
* dGTP <=> Deoxyguanosine. dGTP + H2O <=> Deoxyguanosine + Triphosphate (R01856, EC 3.1.5.1). Catalysed by dGTPase: dgt (KX01_871).
* Deoxyguanosine <=> Guanine. Deoxyguanosine + Orthophosphate <=> Guanine + 2-Deoxy-D-ribose 1-phosphate (R01969, EC 2.4.2.1). Catalysed by purine-nucleoside phosphorylase: deoD.
* Dihydrofolate <=> Folate. Dihydrofolate + NAD+ <=> Folate + NADH + H+ (R02235, EC 1.5.1.3). Catalysed by dihydrofolate reductase: dfrA.
* Folate <=> Tetrahydrofolate. Tetrahydrofolate + 2 NAD+ <=> Folate + 2 NADH + 2 H+ (R00937, EC 1.5.1.3). Catalysed by dihydrofolate reductase: dfrA.
* Tetrahydrofolate <=> 10-Formyltetrahydrofolate. 10-Formyltetrahydrofolate + H2O <=> Formate + Tetrahydrofolate (R00944, EC 3.5.1.10). Catalysed by formyltetrahydrofolate deformylase: purU (KX01_497), purU (KX01_836).
* Folinic acid <=> 5,10-Methenyltetrahydrofolate. ATP + Folinic acid + H+ <=> ADP + Orthophosphate + 5,10-Methenyltetrahydrofolate (R02301, EC 6.3.3.2). Catalysed by 5-formyltetrahydrofolate cyclo-ligase: KX01_1092.
* Tetrahydrofolate <=> 10-Formyltetrahydrofolate. L-Methionyl-tRNA + 10-Formyltetrahydrofolate <=> Tetrahydrofolate + N-Formylmethionyl-tRNA (R03940, EC 2.1.2.9). Catalysed by methionyl-tRNA formyltransferase: fmt (KX01_1204), KX01_1755.
* Tetrahydrofolate <=> 5,10-Methenyltetrahydrofolate. 5'-Phosphoribosylglycinamide + 5,10-Methenyltetrahydrofolate + H2O <=> 5'-Phosphoribosyl-N-formylglycinamide + Tetrahydrofolate (R04326, EC 2.1.2.2). Catalysed by phosphoribosylglycinamide formyltransferase 1: purN.
* Folate <=> Tetrahydrofolate. Tetrahydrofolate + 2 NADP+ <=> Folate + 2 NADPH + 2 H+ (R00940, EC 1.5.1.3). Catalysed by dihydrofolate reductase: dfrA.
* Dihydrofolate <=> Folate. Dihydrofolate + NADP+ <=> Folate + NADPH + H+ (R02236, EC 1.5.1.3). Catalysed by dihydrofolate reductase: dfrA.
* L-Methionine <=> Methanethiol. O-Acetyl-L-homoserine + Methanethiol <=> L-Methionine + Acetate (R00651, EC 2.5.1.49). Catalysed by O-acetylhomoserine (thiol)-lyase: KX01_642.
* P1,P4-Bis(5'-adenosyl)tetraphosphate <=> ADP. P1,P4-Bis(5'-adenosyl)tetraphosphate + H2O <=> 2 ADP (R00125, EC 3.6.1.41). Catalysed by bis(5'-nucleosyl)-tetraphosphatase (symmetrical): KX01_1732.
* Adenosine <=> Adenine. Adenosine + Orthophosphate <=> Adenine + alpha-D-Ribose 1-phosphate (R01561, EC 2.4.2.1). Catalysed by purine-nucleoside phosphorylase: deoD; purine-nucleoside/S-methyl-5'-thioadenosine phosphorylase / adenosine deaminase: KX01_1508.
* AMP <=> Adenine. AMP + Diphosphate <=> Adenine + 5-Phospho-alpha-D-ribose 1-diphosphate (R00190, EC 2.4.2.7). Catalysed by adenine phosphoribosyltransferase: apt (KX01_362).
* dATP <=> dADP. dATP + Pyruvate <=> dADP + Phosphoenolpyruvate (R01138, EC 2.7.1.40). Catalysed by pyruvate kinase: pyk.
* dADP <=> dAMP. ATP + dAMP <=> ADP + dADP (R01547, EC 2.7.4.3). Catalysed by adenylate kinase: KX01_1590.
* Deoxyadenosine <=> Adenine. Deoxyadenosine + Orthophosphate <=> Adenine + 2-Deoxy-D-ribose 1-phosphate (R02557, EC 2.4.2.1). Catalysed by purine-nucleoside phosphorylase: deoD.
* 1-(5'-Phosphoribosyl)-5-amino-4-imidazolecarboxamide <=> 5-Amino-4-imidazolecarboxyamide. 1-(5'-Phosphoribosyl)-5-amino-4-imidazolecarboxamide + Diphosphate <=> 5-Amino-4-imidazolecarboxyamide + 5-Phospho-alpha-D-ribose 1-diphosphate (R04378, EC 2.4.2.7). Catalysed by adenine phosphoribosyltransferase: apt.
* Hypoxanthine <=> Deoxyinosine. Deoxyinosine + Orthophosphate <=> Hypoxanthine + 2-Deoxy-D-ribose 1-phosphate (R02748, EC 2.4.2.1). Catalysed by purine-nucleoside phosphorylase: deoD.
* IMP <=> Hypoxanthine. IMP + Diphosphate <=> Hypoxanthine + 5-Phospho-alpha-D-ribose 1-diphosphate (R01132, EC 2.4.2.8). Catalysed by hypoxanthine phosphoribosyltransferase: hpt.
* Dimethylallyl diphosphate <=> tRNA containing 6-isopentenyladenosine. Dimethylallyl diphosphate + tRNA adenine <=> Diphosphate + tRNA containing 6-isopentenyladenosine (R01122, EC 2.5.1.75). Catalysed by tRNA dimethylallyltransferase: miaA (KX01_1261).
* D-Fructose 1-phosphate <=> Glycerone phosphate. D-Fructose 1-phosphate <=> Glycerone phosphate + D-Glyceraldehyde (R02568, EC 4.1.2.13). Catalysed by fructose-bisphosphate aldolase, class II: fba.
* alpha-D-Glucose <=> beta-D-Glucose (R01602, EC 5.1.3.3). Catalysed by aldose 1-epimerase: KX01_1574.
* beta-D-Glucose <=> beta-D-Glucose 6-phosphate. ATP + beta-D-Glucose <=> ADP + beta-D-Glucose 6-phosphate (R01600, EC 2.7.1.2). Catalysed by glucokinase: glk; glucokinase: KX01_1270, KX01_872.
* Cytidine <=> Uridine. Cytidine + H2O <=> Uridine + Ammonia (R01878, EC 3.5.4.5). Catalysed by cytidine deaminase: cdd (KX01_1848).
* CMP <=> Cytidine. ATP + Cytidine <=> ADP + CMP (R00513, EC 2.7.1.48). Catalysed by uridine kinase: udk (KX01_1274).
* CMP <=> Cytidine. UTP + Cytidine <=> UDP + CMP (R00516). Catalysed by uridine kinase: udk.
* CMP <=> Cytidine. GTP + Cytidine <=> GDP + CMP (R00517, EC 2.7.1.48). Catalysed by uridine kinase: udk.
* CMP <=> Cytidine. dATP + Cytidine <=> dADP + CMP (R01548). Catalysed by uridine kinase: udk.
* CMP <=> Cytidine. dGTP + Cytidine <=> dGDP + CMP (R02091). Catalysed by uridine kinase: udk.
* CMP <=> Cytidine. dCTP + Cytidine <=> dCDP + CMP (R02371). Catalysed by uridine kinase: udk.
* CMP <=> Cytidine. dUTP + Cytidine <=> dUDP + CMP (R02372). Catalysed by uridine kinase: udk.
* CDP <=> CMP. ATP + CMP <=> ADP + CDP (R00512, EC 2.7.4.25). Catalysed by CMP/dCMP kinase: cmk (KX01_1550).
* dCTP <=> dUTP. dCTP + H2O <=> dUTP + Ammonia (R02325, EC 3.5.4.13). Catalysed by dCTP deaminase: dcd (KX01_1331).
* dUDP <=> dUMP. ATP + dUMP <=> ADP + dUDP (R02098, EC 2.7.4.9). Catalysed by dTMP kinase: tmk.
* L-Serine <=> D-Serine (R00589, EC 5.1.1.10). Catalysed by amino-acid racemase: alr.
* L-Serine <=> Dehydroalanine. L-Serine <=> Dehydroalanine + H2O (R00590, EC 4.3.1.17). Catalysed by L-serine dehydratase: KX01_1801.
* L-Serine <=> L-Cysteine. L-Serine + Hydrogen sulfide <=> L-Cysteine + H2O (R00891, EC 4.2.1.22). Catalysed by cystathionine beta-synthase: KX01_933.
* L-Serine <=> 5,10-Methylenetetrahydromethanopterin. L-Serine + 5,6,7,8-Tetrahydromethanopterin <=> 5,10-Methylenetetrahydromethanopterin + Glycine + H2O (R09099, EC 2.1.2.1). Catalysed by glycine hydroxymethyltransferase: KX01_1682.
* Chitin <=> N-Acetyl-D-glucosamine. Chitin + H2O <=> N-Acetyl-D-glucosamine + Chitin (R01206, EC 3.2.1.14). Catalysed by chitinase: KX01_1483.
* Chitin <=> Chitobiose. Chitin + H2O <=> Chitobiose + Chitin (R02334, EC 3.2.1.14). Catalysed by chitinase: KX01_1483.
* Chitobiose <=> N-Acetyl-D-glucosamine. Chitobiose + H2O <=> 2 N-Acetyl-D-glucosamine (R00022, EC 3.2.1.52). Catalysed by beta-N-acetylhexosaminidase: KX01_1141.
